fatty acid beta-oxidation III (unsaturated, odd number) in an organism or community that the file does not name
Subsystem of agita_genomic (mishakula-group/Dechloromonas_agitata_GSM), a genome-scale metabolic model of an organism or community that the file does not name. It holds 5 reactions and 1 gene.

reaction | equation | compartment | EC | gene rule | PMID
3-cis-Dodecenoyl-CoA delta3-cis-delta2-trans-isomerase | (3Z)-Dodecenoyl-CoA <-> H+-c0 + (2E)-Dodecenoyl-CoA-c0 | cytosol | 5.3.3.8 | NZ_KI912532_1_2270378_2272243 | -
cis,cis-3,6-Dodecadienoyl-CoA delta3-cis-delta2-trans-isomerase | cis,cis-3,6-Dodecadienoyl-CoA <-> trans,cis-Lauro-2,6-dienoyl-CoA | cytosol | 5.3.3.8 | NZ_KI912532_1_2270378_2272243 | -
hexadecenoyl-coa cis-trans isomerization | Hexadecenoyl-CoA -> H+-c0 + (2E)-Hexadecenoyl-CoA-c0 | cytosol | 5.3.3.8 | NZ_KI912532_1_2270378_2272243 | -
Octadecenoyl-coa cis-trans isomerization | Octadecenoyl-CoA -> (2E)-Octadecenoyl-CoA-c0 | cytosol | 5.3.3.8 | NZ_KI912532_1_2270378_2272243 | -
tetradecenoyl-coa cis-trans isomerization | Tetradecenoyl-CoA -> H+-c0 + (2E)-Tetradecenoyl-CoA-c0 | cytosol | 5.3.3.8 | NZ_KI912532_1_2270378_2272243 | -